Mus musculus (SchroederLabWSU/ecMMU1868-TPS): Transport, extracellular (part 20 of 34)
Organism: Mus musculus
6163 reactions and 291 genes.

reaction | equation | compartment | EC | gene rule | PMID
ALALYSTHRt_REV_EXP_1: Transport of AlaLysThr, Extracellular (reversible) | Alanyl-Lysine-Threonine [cytoplasm] + H+ [cytoplasm] => Alanyl-Lysine-Threonine [extracellular] + H+ [extracellular] | several | - | Slc15a1 | -
ALALYSTHRt_EXP_2: Transport of AlaLysThr, Extracellular | Alanyl-Lysine-Threonine [extracellular] + H+ [extracellular] => Alanyl-Lysine-Threonine [cytoplasm] + H+ [cytoplasm] | several | - | Slc15a2 | -
ALALYSTHRt_REV_EXP_2: Transport of AlaLysThr, Extracellular (reversible) | Alanyl-Lysine-Threonine [cytoplasm] + H+ [cytoplasm] => Alanyl-Lysine-Threonine [extracellular] + H+ [extracellular] | several | - | Slc15a2 | -
ALDSTRNte: Aldosterone transport | Aldosterone [cytoplasm] => Aldosterone [extracellular] | several | - | - | -
ALDSTRNte_REV: Aldosterone transport (reversible) | Aldosterone [extracellular] => Aldosterone [cytoplasm] | several | - | - | -
ALLTNti: Allantoin irreversible uniport | Allantoin [extracellular] => Allantoin [cytoplasm] | several | - | - | -
ALLTNti_REV: Allantoin irreversible uniport (reversible) | Allantoin [cytoplasm] => Allantoin [extracellular] | several | - | - | -
AMETAMte: Assumed Passive Diffusion into Extracellular Space | S-Adenosylmethioninamine [cytoplasm] => S-Adenosylmethioninamine [extracellular] | several | - | - | -
AMETAMte_REV: Assumed Passive Diffusion into Extracellular Space (reversible) | S-Adenosylmethioninamine [extracellular] => S-Adenosylmethioninamine [cytoplasm] | several | - | - | -
AMETt: Transport of S-Adenosyl-L-Methionine, Paracellular Transport | S-Adenosyl-L-Methionine [cytoplasm] => S-Adenosyl-L-Methionine [extracellular] | several | - | - | -
AMETt_REV: Transport of S-Adenosyl-L-Methionine, Paracellular Transport (reversible) | S-Adenosyl-L-Methionine [extracellular] => S-Adenosyl-L-Methionine [cytoplasm] | several | - | - | -
AND19ONEt: Secretion of 19-Hydroxyandrost-4-Ene-3, 17-Dione | 19-Hydroxyandrost-4-Ene-3,17-Dione [cytoplasm] => 19-Hydroxyandrost-4-Ene-3,17-Dione [extracellular] | several | - | - | -
AND19ONEt_REV: Secretion of 19-Hydroxyandrost-4-Ene-3, 17-Dione (reversible) | 19-Hydroxyandrost-4-Ene-3,17-Dione [extracellular] => 19-Hydroxyandrost-4-Ene-3,17-Dione [cytoplasm] | several | - | - | -
ANDRSTRNte: Androsterone transport | Androsterone [extracellular] => Androsterone [cytoplasm] | several | - | - | -
ANDRSTRNte_REV: Androsterone transport (reversible) | Androsterone [cytoplasm] => Androsterone [extracellular] | several | - | - | -
ANTHte: Transport of anthranilate | Anthranilate [extracellular] => Anthranilate [cytoplasm] | several | - | - | -
ANTHte_REV: Transport of anthranilate (reversible) | Anthranilate [cytoplasm] => Anthranilate [extracellular] | several | - | - | -
ANTIPYRENEte: Xenobiotic transport | Antipyrine [extracellular] => Antipyrine [cytoplasm] | several | - | - | -
ANTIPYRENEte_REV: Xenobiotic transport (reversible) | Antipyrine [cytoplasm] => Antipyrine [extracellular] | several | - | - | -
APNNOXte: Xenobiotic transport | Alpha-Pinene Oxide [extracellular] => Alpha-Pinene Oxide [cytoplasm] | several | - | - | -
APNNOXte_REV: Xenobiotic transport (reversible) | Alpha-Pinene Oxide [cytoplasm] => Alpha-Pinene Oxide [extracellular] | several | - | - | -
APPNNte: Xenobiotic transport | (+)-Alpha-Pinene [extracellular] => (+)-Alpha-Pinene [cytoplasm] | several | - | - | -
APPNNte_REV: Xenobiotic transport (reversible) | (+)-Alpha-Pinene [cytoplasm] => (+)-Alpha-Pinene [extracellular] | several | - | - | -
ARAB_Lt: L arabinoase extracellular transport | L-Arabinose [extracellular] => L-Arabinose [cytoplasm] | several | - | - | -
ARAB_Lt_REV: L arabinoase extracellular transport (reversible) | L-Arabinose [cytoplasm] => L-Arabinose [extracellular] | several | - | - | -
ARACHFATPc: Uptake of arachidate by the enterocytes | Arachidic Acid [extracellular] + ATP [cytoplasm] + CoA [cytoplasm] => AMP [cytoplasm] + Arachidoyl Coenzyme A [cytoplasm] + Diphosphate [cytoplasm] | several | - | - | -
ARACHt: Fatty acid transport via diffusion | Arachidic Acid [extracellular] => Arachidic Acid [cytoplasm] | several | - | - | -
ARACHt_REV: Fatty acid transport via diffusion (reversible) | Arachidic Acid [cytoplasm] => Arachidic Acid [extracellular] | several | - | - | -
FATP4t_REV: Fatty acid electroneutral transport (reversible) | Arachidic Acid [extracellular] + Sodium [extracellular] => Arachidic Acid [cytoplasm] + Sodium [cytoplasm] | several | - | Slc27a5 | -
FATP4t: Fatty acid electroneutral transport | Arachidic Acid [cytoplasm] + Sodium [cytoplasm] => Arachidic Acid [extracellular] + Sodium [extracellular] | several | - | Slc27a5 | -
HMR_0287: HMR 0287 | Arachidic Acid [cytoplasm] + ATP [cytoplasm] + H2O [cytoplasm] => ADP [cytoplasm] + Arachidic Acid [extracellular] + H+ [cytoplasm] + Orthophosphate [cytoplasm] | several | - | Abca1 | -
ARGALAALAt_EXP_1: Transport of ArgAlaAla, Extracellular | Arginyl-Alanyl-Alanine [extracellular] + H+ [extracellular] => Arginyl-Alanyl-Alanine [cytoplasm] + H+ [cytoplasm] | several | - | Slc15a1 | -
ARGALAALAt_REV_EXP_1: Transport of ArgAlaAla, Extracellular (reversible) | Arginyl-Alanyl-Alanine [cytoplasm] + H+ [cytoplasm] => Arginyl-Alanyl-Alanine [extracellular] + H+ [extracellular] | several | - | Slc15a1 | -
ARGALAALAt_EXP_2: Transport of ArgAlaAla, Extracellular | Arginyl-Alanyl-Alanine [extracellular] + H+ [extracellular] => Arginyl-Alanyl-Alanine [cytoplasm] + H+ [cytoplasm] | several | - | Slc15a2 | -
ARGALAALAt_REV_EXP_2: Transport of ArgAlaAla, Extracellular (reversible) | Arginyl-Alanyl-Alanine [cytoplasm] + H+ [cytoplasm] => Arginyl-Alanyl-Alanine [extracellular] + H+ [extracellular] | several | - | Slc15a2 | -
ARGALAPHEt_EXP_1: Transport of ArgAlaPhe, Extracellular | Arginyl-Alanine-Phenylalanine [extracellular] + H+ [extracellular] => Arginyl-Alanine-Phenylalanine [cytoplasm] + H+ [cytoplasm] | several | - | Slc15a1 | -
ARGALAPHEt_REV_EXP_1: Transport of ArgAlaPhe, Extracellular (reversible) | Arginyl-Alanine-Phenylalanine [cytoplasm] + H+ [cytoplasm] => Arginyl-Alanine-Phenylalanine [extracellular] + H+ [extracellular] | several | - | Slc15a1 | -
ARGALAPHEt_EXP_2: Transport of ArgAlaPhe, Extracellular | Arginyl-Alanine-Phenylalanine [extracellular] + H+ [extracellular] => Arginyl-Alanine-Phenylalanine [cytoplasm] + H+ [cytoplasm] | several | - | Slc15a2 | -
ARGALAPHEt_REV_EXP_2: Transport of ArgAlaPhe, Extracellular (reversible) | Arginyl-Alanine-Phenylalanine [cytoplasm] + H+ [cytoplasm] => Arginyl-Alanine-Phenylalanine [extracellular] + H+ [extracellular] | several | - | Slc15a2 | -
ARGALATHRt_EXP_1: Transport of ArgAlaThr, Extracellular | Arginyl-Alanyl-Threonine [extracellular] + H+ [extracellular] => Arginyl-Alanyl-Threonine [cytoplasm] + H+ [cytoplasm] | several | - | Slc15a1 | -
ARGALATHRt_REV_EXP_1: Transport of ArgAlaThr, Extracellular (reversible) | Arginyl-Alanyl-Threonine [cytoplasm] + H+ [cytoplasm] => Arginyl-Alanyl-Threonine [extracellular] + H+ [extracellular] | several | - | Slc15a1 | -
ARGALATHRt_EXP_2: Transport of ArgAlaThr, Extracellular | Arginyl-Alanyl-Threonine [extracellular] + H+ [extracellular] => Arginyl-Alanyl-Threonine [cytoplasm] + H+ [cytoplasm] | several | - | Slc15a2 | -
ARGALATHRt_REV_EXP_2: Transport of ArgAlaThr, Extracellular (reversible) | Arginyl-Alanyl-Threonine [cytoplasm] + H+ [cytoplasm] => Arginyl-Alanyl-Threonine [extracellular] + H+ [extracellular] | several | - | Slc15a2 | -
ARGARGLYSt_EXP_1: Transport of ArgArgLys, Extracellular | Arginyl-Arginyl-Lysine [extracellular] + H+ [extracellular] => Arginyl-Arginyl-Lysine [cytoplasm] + H+ [cytoplasm] | several | - | Slc15a1 | -
ARGARGLYSt_REV_EXP_1: Transport of ArgArgLys, Extracellular (reversible) | Arginyl-Arginyl-Lysine [cytoplasm] + H+ [cytoplasm] => Arginyl-Arginyl-Lysine [extracellular] + H+ [extracellular] | several | - | Slc15a1 | -
ARGARGLYSt_EXP_2: Transport of ArgArgLys, Extracellular | Arginyl-Arginyl-Lysine [extracellular] + H+ [extracellular] => Arginyl-Arginyl-Lysine [cytoplasm] + H+ [cytoplasm] | several | - | Slc15a2 | -
ARGARGLYSt_REV_EXP_2: Transport of ArgArgLys, Extracellular (reversible) | Arginyl-Arginyl-Lysine [cytoplasm] + H+ [cytoplasm] => Arginyl-Arginyl-Lysine [extracellular] + H+ [extracellular] | several | - | Slc15a2 | -
ARGARGMETt_EXP_1: Transport of ArgArgMet, Extracellular | Arginyl-Arginyl-Metheonine [extracellular] + H+ [extracellular] => Arginyl-Arginyl-Metheonine [cytoplasm] + H+ [cytoplasm] | several | - | Slc15a1 | -
ARGARGMETt_REV_EXP_1: Transport of ArgArgMet, Extracellular (reversible) | Arginyl-Arginyl-Metheonine [cytoplasm] + H+ [cytoplasm] => Arginyl-Arginyl-Metheonine [extracellular] + H+ [extracellular] | several | - | Slc15a1 | -
ARGARGMETt_EXP_2: Transport of ArgArgMet, Extracellular | Arginyl-Arginyl-Metheonine [extracellular] + H+ [extracellular] => Arginyl-Arginyl-Metheonine [cytoplasm] + H+ [cytoplasm] | several | - | Slc15a2 | -
ARGARGMETt_REV_EXP_2: Transport of ArgArgMet, Extracellular (reversible) | Arginyl-Arginyl-Metheonine [cytoplasm] + H+ [cytoplasm] => Arginyl-Arginyl-Metheonine [extracellular] + H+ [extracellular] | several | - | Slc15a2 | -
ARGARGt_EXP_1: Transport of ArgArg, Extracellular | Arginyl-Arginine [extracellular] + H+ [extracellular] => Arginyl-Arginine [cytoplasm] + H+ [cytoplasm] | several | - | Slc15a1 | -
ARGARGt_REV_EXP_1: Transport of ArgArg, Extracellular (reversible) | Arginyl-Arginine [cytoplasm] + H+ [cytoplasm] => Arginyl-Arginine [extracellular] + H+ [extracellular] | several | - | Slc15a1 | -
ARGARGt_EXP_2: Transport of ArgArg, Extracellular | Arginyl-Arginine [extracellular] + H+ [extracellular] => Arginyl-Arginine [cytoplasm] + H+ [cytoplasm] | several | - | Slc15a2 | -
ARGARGt_REV_EXP_2: Transport of ArgArg, Extracellular (reversible) | Arginyl-Arginine [cytoplasm] + H+ [cytoplasm] => Arginyl-Arginine [extracellular] + H+ [extracellular] | several | - | Slc15a2 | -
ARGCYSGLYt_EXP_1: Transport of ArgCysGly, Extracellular | Arginyl-Cystinyl-Glycine [extracellular] + H+ [extracellular] => Arginyl-Cystinyl-Glycine [cytoplasm] + H+ [cytoplasm] | several | - | Slc15a1 | -
ARGCYSGLYt_REV_EXP_1: Transport of ArgCysGly, Extracellular (reversible) | Arginyl-Cystinyl-Glycine [cytoplasm] + H+ [cytoplasm] => Arginyl-Cystinyl-Glycine [extracellular] + H+ [extracellular] | several | - | Slc15a1 | -
ARGCYSGLYt_EXP_2: Transport of ArgCysGly, Extracellular | Arginyl-Cystinyl-Glycine [extracellular] + H+ [extracellular] => Arginyl-Cystinyl-Glycine [cytoplasm] + H+ [cytoplasm] | several | - | Slc15a2 | -
ARGCYSGLYt_REV_EXP_2: Transport of ArgCysGly, Extracellular (reversible) | Arginyl-Cystinyl-Glycine [cytoplasm] + H+ [cytoplasm] => Arginyl-Cystinyl-Glycine [extracellular] + H+ [extracellular] | several | - | Slc15a2 | -
ARGCYSSERt_EXP_1: Transport of ArgCysSer, Extracellular | Arginyl-Cystinyl-Serine [extracellular] + H+ [extracellular] => Arginyl-Cystinyl-Serine [cytoplasm] + H+ [cytoplasm] | several | - | Slc15a1 | -
ARGCYSSERt_REV_EXP_1: Transport of ArgCysSer, Extracellular (reversible) | Arginyl-Cystinyl-Serine [cytoplasm] + H+ [cytoplasm] => Arginyl-Cystinyl-Serine [extracellular] + H+ [extracellular] | several | - | Slc15a1 | -
ARGCYSSERt_EXP_2: Transport of ArgCysSer, Extracellular | Arginyl-Cystinyl-Serine [extracellular] + H+ [extracellular] => Arginyl-Cystinyl-Serine [cytoplasm] + H+ [cytoplasm] | several | - | Slc15a2 | -
ARGCYSSERt_REV_EXP_2: Transport of ArgCysSer, Extracellular (reversible) | Arginyl-Cystinyl-Serine [cytoplasm] + H+ [cytoplasm] => Arginyl-Cystinyl-Serine [extracellular] + H+ [extracellular] | several | - | Slc15a2 | -
ARGGLUGLUt_EXP_1: Transport of ArgGluGlu, Extracellular | Arginyl-Glutamyl-Glutamate [extracellular] + H+ [extracellular] => Arginyl-Glutamyl-Glutamate [cytoplasm] + H+ [cytoplasm] | several | - | Slc15a1 | -
ARGGLUGLUt_REV_EXP_1: Transport of ArgGluGlu, Extracellular (reversible) | Arginyl-Glutamyl-Glutamate [cytoplasm] + H+ [cytoplasm] => Arginyl-Glutamyl-Glutamate [extracellular] + H+ [extracellular] | several | - | Slc15a1 | -
ARGGLUGLUt_EXP_2: Transport of ArgGluGlu, Extracellular | Arginyl-Glutamyl-Glutamate [extracellular] + H+ [extracellular] => Arginyl-Glutamyl-Glutamate [cytoplasm] + H+ [cytoplasm] | several | - | Slc15a2 | -
ARGGLUGLUt_REV_EXP_2: Transport of ArgGluGlu, Extracellular (reversible) | Arginyl-Glutamyl-Glutamate [cytoplasm] + H+ [cytoplasm] => Arginyl-Glutamyl-Glutamate [extracellular] + H+ [extracellular] | several | - | Slc15a2 | -
ARGGLUPROt_EXP_1: Transport of ArgGluPro, Extracellular | Arginyl-Glutamyl-Proline [extracellular] + H+ [extracellular] => Arginyl-Glutamyl-Proline [cytoplasm] + H+ [cytoplasm] | several | - | Slc15a1 | -
ARGGLUPROt_REV_EXP_1: Transport of ArgGluPro, Extracellular (reversible) | Arginyl-Glutamyl-Proline [cytoplasm] + H+ [cytoplasm] => Arginyl-Glutamyl-Proline [extracellular] + H+ [extracellular] | several | - | Slc15a1 | -
ARGGLUPROt_EXP_2: Transport of ArgGluPro, Extracellular | Arginyl-Glutamyl-Proline [extracellular] + H+ [extracellular] => Arginyl-Glutamyl-Proline [cytoplasm] + H+ [cytoplasm] | several | - | Slc15a2 | -
ARGGLUPROt_REV_EXP_2: Transport of ArgGluPro, Extracellular (reversible) | Arginyl-Glutamyl-Proline [cytoplasm] + H+ [cytoplasm] => Arginyl-Glutamyl-Proline [extracellular] + H+ [extracellular] | several | - | Slc15a2 | -
ARGGLYGLYt_EXP_1: Transport of ArgGlyGly, Extracellular | Arginyl-Glycyl-Glycine [extracellular] + H+ [extracellular] => Arginyl-Glycyl-Glycine [cytoplasm] + H+ [cytoplasm] | several | - | Slc15a1 | -
ARGGLYGLYt_REV_EXP_1: Transport of ArgGlyGly, Extracellular (reversible) | Arginyl-Glycyl-Glycine [cytoplasm] + H+ [cytoplasm] => Arginyl-Glycyl-Glycine [extracellular] + H+ [extracellular] | several | - | Slc15a1 | -
ARGGLYGLYt_EXP_2: Transport of ArgGlyGly, Extracellular | Arginyl-Glycyl-Glycine [extracellular] + H+ [extracellular] => Arginyl-Glycyl-Glycine [cytoplasm] + H+ [cytoplasm] | several | - | Slc15a2 | -
ARGGLYGLYt_REV_EXP_2: Transport of ArgGlyGly, Extracellular (reversible) | Arginyl-Glycyl-Glycine [cytoplasm] + H+ [cytoplasm] => Arginyl-Glycyl-Glycine [extracellular] + H+ [extracellular] | several | - | Slc15a2 | -
ARGHISTHRt_EXP_1: Transport of ArgHisThr, Extracellular | Arginyl-Histidyl-Threonine [extracellular] + H+ [extracellular] => Arginyl-Histidyl-Threonine [cytoplasm] + H+ [cytoplasm] | several | - | Slc15a1 | -
ARGHISTHRt_REV_EXP_1: Transport of ArgHisThr, Extracellular (reversible) | Arginyl-Histidyl-Threonine [cytoplasm] + H+ [cytoplasm] => Arginyl-Histidyl-Threonine [extracellular] + H+ [extracellular] | several | - | Slc15a1 | -
ARGHISTHRt_EXP_2: Transport of ArgHisThr, Extracellular | Arginyl-Histidyl-Threonine [extracellular] + H+ [extracellular] => Arginyl-Histidyl-Threonine [cytoplasm] + H+ [cytoplasm] | several | - | Slc15a2 | -
ARGHISTHRt_REV_EXP_2: Transport of ArgHisThr, Extracellular (reversible) | Arginyl-Histidyl-Threonine [cytoplasm] + H+ [cytoplasm] => Arginyl-Histidyl-Threonine [extracellular] + H+ [extracellular] | several | - | Slc15a2 | -
ARGLEUPHEt_EXP_1: Transport of ArgLeuPhe, Extracellular | Arginyl-Leucyl-Phenylalanine [extracellular] + H+ [extracellular] => Arginyl-Leucyl-Phenylalanine [cytoplasm] + H+ [cytoplasm] | several | - | Slc15a1 | -
ARGLEUPHEt_REV_EXP_1: Transport of ArgLeuPhe, Extracellular (reversible) | Arginyl-Leucyl-Phenylalanine [cytoplasm] + H+ [cytoplasm] => Arginyl-Leucyl-Phenylalanine [extracellular] + H+ [extracellular] | several | - | Slc15a1 | -
ARGLEUPHEt_EXP_2: Transport of ArgLeuPhe, Extracellular | Arginyl-Leucyl-Phenylalanine [extracellular] + H+ [extracellular] => Arginyl-Leucyl-Phenylalanine [cytoplasm] + H+ [cytoplasm] | several | - | Slc15a2 | -
ARGLEUPHEt_REV_EXP_2: Transport of ArgLeuPhe, Extracellular (reversible) | Arginyl-Leucyl-Phenylalanine [cytoplasm] + H+ [cytoplasm] => Arginyl-Leucyl-Phenylalanine [extracellular] + H+ [extracellular] | several | - | Slc15a2 | -
ARGLYSASPt_EXP_1: Transport of ArgLysAsp, Extracellular | Arginyl-Lysyl-Aspartate [extracellular] + H+ [extracellular] => Arginyl-Lysyl-Aspartate [cytoplasm] + H+ [cytoplasm] | several | - | Slc15a1 | -
ARGLYSASPt_REV_EXP_1: Transport of ArgLysAsp, Extracellular (reversible) | Arginyl-Lysyl-Aspartate [cytoplasm] + H+ [cytoplasm] => Arginyl-Lysyl-Aspartate [extracellular] + H+ [extracellular] | several | - | Slc15a1 | -
ARGLYSASPt_EXP_2: Transport of ArgLysAsp, Extracellular | Arginyl-Lysyl-Aspartate [extracellular] + H+ [extracellular] => Arginyl-Lysyl-Aspartate [cytoplasm] + H+ [cytoplasm] | several | - | Slc15a2 | -
ARGLYSASPt_REV_EXP_2: Transport of ArgLysAsp, Extracellular (reversible) | Arginyl-Lysyl-Aspartate [cytoplasm] + H+ [cytoplasm] => Arginyl-Lysyl-Aspartate [extracellular] + H+ [extracellular] | several | - | Slc15a2 | -
ARGPHEARGt_EXP_1: Transport of ArgPheArg, Extracellular | Arginyl-Phenylalanine-Arginine [extracellular] + H+ [extracellular] => Arginyl-Phenylalanine-Arginine [cytoplasm] + H+ [cytoplasm] | several | - | Slc15a1 | -
ARGPHEARGt_REV_EXP_1: Transport of ArgPheArg, Extracellular (reversible) | Arginyl-Phenylalanine-Arginine [cytoplasm] + H+ [cytoplasm] => Arginyl-Phenylalanine-Arginine [extracellular] + H+ [extracellular] | several | - | Slc15a1 | -
ARGPHEARGt_EXP_2: Transport of ArgPheArg, Extracellular | Arginyl-Phenylalanine-Arginine [extracellular] + H+ [extracellular] => Arginyl-Phenylalanine-Arginine [cytoplasm] + H+ [cytoplasm] | several | - | Slc15a2 | -
ARGPHEARGt_REV_EXP_2: Transport of ArgPheArg, Extracellular (reversible) | Arginyl-Phenylalanine-Arginine [cytoplasm] + H+ [cytoplasm] => Arginyl-Phenylalanine-Arginine [extracellular] + H+ [extracellular] | several | - | Slc15a2 | -
ARGPROMETt_EXP_1: Transport of ArgProMet, Extracellular | Arginyl-Prolyl-Methionine [extracellular] + H+ [extracellular] => Arginyl-Prolyl-Methionine [cytoplasm] + H+ [cytoplasm] | several | - | Slc15a1 | -
ARGPROMETt_REV_EXP_1: Transport of ArgProMet, Extracellular (reversible) | Arginyl-Prolyl-Methionine [cytoplasm] + H+ [cytoplasm] => Arginyl-Prolyl-Methionine [extracellular] + H+ [extracellular] | several | - | Slc15a1 | -
ARGPROMETt_EXP_2: Transport of ArgProMet, Extracellular | Arginyl-Prolyl-Methionine [extracellular] + H+ [extracellular] => Arginyl-Prolyl-Methionine [cytoplasm] + H+ [cytoplasm] | several | - | Slc15a2 | -
ARGPROMETt_REV_EXP_2: Transport of ArgProMet, Extracellular (reversible) | Arginyl-Prolyl-Methionine [cytoplasm] + H+ [cytoplasm] => Arginyl-Prolyl-Methionine [extracellular] + H+ [extracellular] | several | - | Slc15a2 | -
ARGPROTHRt_EXP_1: Transport of ArgProThr, Extracellular | Arginyl-Prolyl-Threonine [extracellular] + H+ [extracellular] => Arginyl-Prolyl-Threonine [cytoplasm] + H+ [cytoplasm] | several | - | Slc15a1 | -
ARGPROTHRt_REV_EXP_1: Transport of ArgProThr, Extracellular (reversible) | Arginyl-Prolyl-Threonine [cytoplasm] + H+ [cytoplasm] => Arginyl-Prolyl-Threonine [extracellular] + H+ [extracellular] | several | - | Slc15a1 | -
ARGPROTHRt_EXP_2: Transport of ArgProThr, Extracellular | Arginyl-Prolyl-Threonine [extracellular] + H+ [extracellular] => Arginyl-Prolyl-Threonine [cytoplasm] + H+ [cytoplasm] | several | - | Slc15a2 | -
ARGPROTHRt_REV_EXP_2: Transport of ArgProThr, Extracellular (reversible) | Arginyl-Prolyl-Threonine [cytoplasm] + H+ [cytoplasm] => Arginyl-Prolyl-Threonine [extracellular] + H+ [extracellular] | several | - | Slc15a2 | -
ARGSERSERt_EXP_1: Transport of ArgSerSer, Extracellular | Arginyl-Seryl-Serine [extracellular] + H+ [extracellular] => Arginyl-Seryl-Serine [cytoplasm] + H+ [cytoplasm] | several | - | Slc15a1 | -
ARGSERSERt_REV_EXP_1: Transport of ArgSerSer, Extracellular (reversible) | Arginyl-Seryl-Serine [cytoplasm] + H+ [cytoplasm] => Arginyl-Seryl-Serine [extracellular] + H+ [extracellular] | several | - | Slc15a1 | -
ARGSERSERt_EXP_2: Transport of ArgSerSer, Extracellular | Arginyl-Seryl-Serine [extracellular] + H+ [extracellular] => Arginyl-Seryl-Serine [cytoplasm] + H+ [cytoplasm] | several | - | Slc15a2 | -
ARGSERSERt_REV_EXP_2: Transport of ArgSerSer, Extracellular (reversible) | Arginyl-Seryl-Serine [cytoplasm] + H+ [cytoplasm] => Arginyl-Seryl-Serine [extracellular] + H+ [extracellular] | several | - | Slc15a2 | -
ARGTYRVALt_EXP_1: Transport of ArgtyrVal, Extracellular | Argtyrval [extracellular] + H+ [extracellular] => Argtyrval [cytoplasm] + H+ [cytoplasm] | several | - | Slc15a1 | -
ARGTYRVALt_REV_EXP_1: Transport of ArgtyrVal, Extracellular (reversible) | Argtyrval [cytoplasm] + H+ [cytoplasm] => Argtyrval [extracellular] + H+ [extracellular] | several | - | Slc15a1 | -
ARGTYRVALt_EXP_2: Transport of ArgtyrVal, Extracellular | Argtyrval [extracellular] + H+ [extracellular] => Argtyrval [cytoplasm] + H+ [cytoplasm] | several | - | Slc15a2 | -
ARGTYRVALt_REV_EXP_2: Transport of ArgtyrVal, Extracellular (reversible) | Argtyrval [cytoplasm] + H+ [cytoplasm] => Argtyrval [extracellular] + H+ [extracellular] | several | - | Slc15a2 | -
ARGVALCYSt_EXP_1: Transport of ArgValCys, Extracellular | Arginyl-Valyl-Cysteine [extracellular] + H+ [extracellular] => Arginyl-Valyl-Cysteine [cytoplasm] + H+ [cytoplasm] | several | - | Slc15a1 | -
ARGVALCYSt_REV_EXP_1: Transport of ArgValCys, Extracellular (reversible) | Arginyl-Valyl-Cysteine [cytoplasm] + H+ [cytoplasm] => Arginyl-Valyl-Cysteine [extracellular] + H+ [extracellular] | several | - | Slc15a1 | -
ARGVALCYSt_EXP_2: Transport of ArgValCys, Extracellular | Arginyl-Valyl-Cysteine [extracellular] + H+ [extracellular] => Arginyl-Valyl-Cysteine [cytoplasm] + H+ [cytoplasm] | several | - | Slc15a2 | -
ARGVALCYSt_REV_EXP_2: Transport of ArgValCys, Extracellular (reversible) | Arginyl-Valyl-Cysteine [cytoplasm] + H+ [cytoplasm] => Arginyl-Valyl-Cysteine [extracellular] + H+ [extracellular] | several | - | Slc15a2 | -
ARGVALTRPt_EXP_1: Transport of ArgValTrp, Extracellular | Arginyl-Valyl-Tryptophan [extracellular] + H+ [extracellular] => Arginyl-Valyl-Tryptophan [cytoplasm] + H+ [cytoplasm] | several | - | Slc15a1 | -
ARGVALTRPt_REV_EXP_1: Transport of ArgValTrp, Extracellular (reversible) | Arginyl-Valyl-Tryptophan [cytoplasm] + H+ [cytoplasm] => Arginyl-Valyl-Tryptophan [extracellular] + H+ [extracellular] | several | - | Slc15a1 | -
ARGVALTRPt_EXP_2: Transport of ArgValTrp, Extracellular | Arginyl-Valyl-Tryptophan [extracellular] + H+ [extracellular] => Arginyl-Valyl-Tryptophan [cytoplasm] + H+ [cytoplasm] | several | - | Slc15a2 | -
ARGVALTRPt_REV_EXP_2: Transport of ArgValTrp, Extracellular (reversible) | Arginyl-Valyl-Tryptophan [cytoplasm] + H+ [cytoplasm] => Arginyl-Valyl-Tryptophan [extracellular] + H+ [extracellular] | several | - | Slc15a2 | -
ARG_Dte: Transport of D-Arginine, Extracellular | D-Arginine [extracellular] => D-Arginine [cytoplasm] | several | - | - | -
ARG_Dte_REV: Transport of D-Arginine, Extracellular (reversible) | D-Arginine [cytoplasm] => D-Arginine [extracellular] | several | - | - | -
ASCBSVCTtc_EXP_1: Transport of L-Ascorbate by SVCT1 or SVCT2 transporter | L-Ascorbate [extracellular] + ATP [cytoplasm] + H2O [cytoplasm] + 2 Sodium [extracellular] => ADP [cytoplasm] + L-Ascorbate [cytoplasm] + H+ [cytoplasm] + 2 Sodium [cytoplasm] + Orthophosphate [cytoplasm] | several | - | Slc23a1 | -
ASCBt4_REV_EXP_1: L-ascorbate transport via proton symport (reversible) | L-Ascorbate [cytoplasm] + Sodium [cytoplasm] => L-Ascorbate [extracellular] + Sodium [extracellular] | several | - | Slc23a2 | -
ASCBSVCTtc_EXP_2: Transport of L-Ascorbate by SVCT1 or SVCT2 transporter | L-Ascorbate [extracellular] + ATP [cytoplasm] + H2O [cytoplasm] + 2 Sodium [extracellular] => ADP [cytoplasm] + L-Ascorbate [cytoplasm] + H+ [cytoplasm] + 2 Sodium [cytoplasm] + Orthophosphate [cytoplasm] | several | - | Slc23a2 | -
ASCBt4_REV_EXP_2: L-ascorbate transport via proton symport (reversible) | L-Ascorbate [cytoplasm] + Sodium [cytoplasm] => L-Ascorbate [extracellular] + Sodium [extracellular] | several | - | Slc23a1 | -
ASCBt: L-ascorbate transport via facilitated diffusion | L-Ascorbate [extracellular] => L-Ascorbate [cytoplasm] | several | - | - | -
ASCBt_REV: L-ascorbate transport via facilitated diffusion (reversible) | L-Ascorbate [cytoplasm] => L-Ascorbate [extracellular] | several | - | - | -
ASCBt4_EXP_1: L-ascorbate transport via proton symport | L-Ascorbate [extracellular] + Sodium [extracellular] => L-Ascorbate [cytoplasm] + Sodium [cytoplasm] | several | - | Slc23a2 | -
ASCBt4_EXP_2: L-ascorbate transport via proton symport | L-Ascorbate [extracellular] + Sodium [extracellular] => L-Ascorbate [cytoplasm] + Sodium [cytoplasm] | several | - | Slc23a1 | -
ASCBt5: L-ascorbate transport via proton symport (1:2 ascb/na ratio) | L-Ascorbate [extracellular] + 2 Sodium [extracellular] => L-Ascorbate [cytoplasm] + 2 Sodium [cytoplasm] | several | - | Slc23a1 | -
ASNASNARGt_EXP_1: Transport of AsnAsnArg, Extracellular | Asparaginyl-Asparaginyl-Arginine [extracellular] + H+ [extracellular] => Asparaginyl-Asparaginyl-Arginine [cytoplasm] + H+ [cytoplasm] | several | - | Slc15a1 | -
ASNASNARGt_REV_EXP_1: Transport of AsnAsnArg, Extracellular (reversible) | Asparaginyl-Asparaginyl-Arginine [cytoplasm] + H+ [cytoplasm] => Asparaginyl-Asparaginyl-Arginine [extracellular] + H+ [extracellular] | several | - | Slc15a1 | -
ASNASNARGt_EXP_2: Transport of AsnAsnArg, Extracellular | Asparaginyl-Asparaginyl-Arginine [extracellular] + H+ [extracellular] => Asparaginyl-Asparaginyl-Arginine [cytoplasm] + H+ [cytoplasm] | several | - | Slc15a2 | -
ASNASNARGt_REV_EXP_2: Transport of AsnAsnArg, Extracellular (reversible) | Asparaginyl-Asparaginyl-Arginine [cytoplasm] + H+ [cytoplasm] => Asparaginyl-Asparaginyl-Arginine [extracellular] + H+ [extracellular] | several | - | Slc15a2 | -
ASNCYSCYSt_EXP_1: Transport of AsnCysCys, Extracellular | Asparaginyl-Cysteinyl-Cysteine [extracellular] + H+ [extracellular] => Asparaginyl-Cysteinyl-Cysteine [cytoplasm] + H+ [cytoplasm] | several | - | Slc15a1 | -
ASNCYSCYSt_REV_EXP_1: Transport of AsnCysCys, Extracellular (reversible) | Asparaginyl-Cysteinyl-Cysteine [cytoplasm] + H+ [cytoplasm] => Asparaginyl-Cysteinyl-Cysteine [extracellular] + H+ [extracellular] | several | - | Slc15a1 | -
ASNCYSCYSt_EXP_2: Transport of AsnCysCys, Extracellular | Asparaginyl-Cysteinyl-Cysteine [extracellular] + H+ [extracellular] => Asparaginyl-Cysteinyl-Cysteine [cytoplasm] + H+ [cytoplasm] | several | - | Slc15a2 | -
ASNCYSCYSt_REV_EXP_2: Transport of AsnCysCys, Extracellular (reversible) | Asparaginyl-Cysteinyl-Cysteine [cytoplasm] + H+ [cytoplasm] => Asparaginyl-Cysteinyl-Cysteine [extracellular] + H+ [extracellular] | several | - | Slc15a2 | -
ASNMETPROt_EXP_1: Transport of AsnMetPro, Extracellular | Asparaginyl-Methionyl-Proline [extracellular] + H+ [extracellular] => Asparaginyl-Methionyl-Proline [cytoplasm] + H+ [cytoplasm] | several | - | Slc15a1 | -
ASNMETPROt_REV_EXP_1: Transport of AsnMetPro, Extracellular (reversible) | Asparaginyl-Methionyl-Proline [cytoplasm] + H+ [cytoplasm] => Asparaginyl-Methionyl-Proline [extracellular] + H+ [extracellular] | several | - | Slc15a1 | -
ASNMETPROt_EXP_2: Transport of AsnMetPro, Extracellular | Asparaginyl-Methionyl-Proline [extracellular] + H+ [extracellular] => Asparaginyl-Methionyl-Proline [cytoplasm] + H+ [cytoplasm] | several | - | Slc15a2 | -
ASNMETPROt_REV_EXP_2: Transport of AsnMetPro, Extracellular (reversible) | Asparaginyl-Methionyl-Proline [cytoplasm] + H+ [cytoplasm] => Asparaginyl-Methionyl-Proline [extracellular] + H+ [extracellular] | several | - | Slc15a2 | -
ASNPHEASPt_EXP_1: Transport of AsnPheAsp, Extracellular | Asparaginyl-Phenylalanyl-Aspartate [extracellular] + H+ [extracellular] => Asparaginyl-Phenylalanyl-Aspartate [cytoplasm] + H+ [cytoplasm] | several | - | Slc15a1 | -
ASNPHEASPt_REV_EXP_1: Transport of AsnPheAsp, Extracellular (reversible) | Asparaginyl-Phenylalanyl-Aspartate [cytoplasm] + H+ [cytoplasm] => Asparaginyl-Phenylalanyl-Aspartate [extracellular] + H+ [extracellular] | several | - | Slc15a1 | -
ASNPHEASPt_EXP_2: Transport of AsnPheAsp, Extracellular | Asparaginyl-Phenylalanyl-Aspartate [extracellular] + H+ [extracellular] => Asparaginyl-Phenylalanyl-Aspartate [cytoplasm] + H+ [cytoplasm] | several | - | Slc15a2 | -
ASNPHEASPt_REV_EXP_2: Transport of AsnPheAsp, Extracellular (reversible) | Asparaginyl-Phenylalanyl-Aspartate [cytoplasm] + H+ [cytoplasm] => Asparaginyl-Phenylalanyl-Aspartate [extracellular] + H+ [extracellular] | several | - | Slc15a2 | -
ASNPHECYSt_EXP_1: Transport of AsnPheCys, Extracellular | Asparaginyl-Phenylalanyl-Cysteine [extracellular] + H+ [extracellular] => Asparaginyl-Phenylalanyl-Cysteine [cytoplasm] + H+ [cytoplasm] | several | - | Slc15a1 | -
ASNPHECYSt_REV_EXP_1: Transport of AsnPheCys, Extracellular (reversible) | Asparaginyl-Phenylalanyl-Cysteine [cytoplasm] + H+ [cytoplasm] => Asparaginyl-Phenylalanyl-Cysteine [extracellular] + H+ [extracellular] | several | - | Slc15a1 | -
ASNPHECYSt_EXP_2: Transport of AsnPheCys, Extracellular | Asparaginyl-Phenylalanyl-Cysteine [extracellular] + H+ [extracellular] => Asparaginyl-Phenylalanyl-Cysteine [cytoplasm] + H+ [cytoplasm] | several | - | Slc15a2 | -
ASNPHECYSt_REV_EXP_2: Transport of AsnPheCys, Extracellular (reversible) | Asparaginyl-Phenylalanyl-Cysteine [cytoplasm] + H+ [cytoplasm] => Asparaginyl-Phenylalanyl-Cysteine [extracellular] + H+ [extracellular] | several | - | Slc15a2 | -
ASNTYRGLYt_EXP_1: Transport of AsntyrGly, Extracellular | Asparaginyl-Tyrosyl-Glycine [extracellular] + H+ [extracellular] => Asparaginyl-Tyrosyl-Glycine [cytoplasm] + H+ [cytoplasm] | several | - | Slc15a1 | -
ASNTYRGLYt_REV_EXP_1: Transport of AsntyrGly, Extracellular (reversible) | Asparaginyl-Tyrosyl-Glycine [cytoplasm] + H+ [cytoplasm] => Asparaginyl-Tyrosyl-Glycine [extracellular] + H+ [extracellular] | several | - | Slc15a1 | -
ASNTYRGLYt_EXP_2: Transport of AsntyrGly, Extracellular | Asparaginyl-Tyrosyl-Glycine [extracellular] + H+ [extracellular] => Asparaginyl-Tyrosyl-Glycine [cytoplasm] + H+ [cytoplasm] | several | - | Slc15a2 | -
ASNTYRGLYt_REV_EXP_2: Transport of AsntyrGly, Extracellular (reversible) | Asparaginyl-Tyrosyl-Glycine [cytoplasm] + H+ [cytoplasm] => Asparaginyl-Tyrosyl-Glycine [extracellular] + H+ [extracellular] | several | - | Slc15a2 | -
ASNTYRPHEt_EXP_1: Transport of AsntyrPhe, Extracellular | Asparaginyl-Tyrosyl-Phenylalanine [extracellular] + H+ [extracellular] => Asparaginyl-Tyrosyl-Phenylalanine [cytoplasm] + H+ [cytoplasm] | several | - | Slc15a1 | -
ASNTYRPHEt_REV_EXP_1: Transport of AsntyrPhe, Extracellular (reversible) | Asparaginyl-Tyrosyl-Phenylalanine [cytoplasm] + H+ [cytoplasm] => Asparaginyl-Tyrosyl-Phenylalanine [extracellular] + H+ [extracellular] | several | - | Slc15a1 | -
ASNTYRPHEt_EXP_2: Transport of AsntyrPhe, Extracellular | Asparaginyl-Tyrosyl-Phenylalanine [extracellular] + H+ [extracellular] => Asparaginyl-Tyrosyl-Phenylalanine [cytoplasm] + H+ [cytoplasm] | several | - | Slc15a2 | -
ASNTYRPHEt_REV_EXP_2: Transport of AsntyrPhe, Extracellular (reversible) | Asparaginyl-Tyrosyl-Phenylalanine [cytoplasm] + H+ [cytoplasm] => Asparaginyl-Tyrosyl-Phenylalanine [extracellular] + H+ [extracellular] | several | - | Slc15a2 | -
ASNTYRTHRt_EXP_1: Transport of AsntyrThr, Extracellular | Asparaginyl-Tyrosyl-Threonine [extracellular] + H+ [extracellular] => Asparaginyl-Tyrosyl-Threonine [cytoplasm] + H+ [cytoplasm] | several | - | Slc15a1 | -
ASNTYRTHRt_REV_EXP_1: Transport of AsntyrThr, Extracellular (reversible) | Asparaginyl-Tyrosyl-Threonine [cytoplasm] + H+ [cytoplasm] => Asparaginyl-Tyrosyl-Threonine [extracellular] + H+ [extracellular] | several | - | Slc15a1 | -
ASNTYRTHRt_EXP_2: Transport of AsntyrThr, Extracellular | Asparaginyl-Tyrosyl-Threonine [extracellular] + H+ [extracellular] => Asparaginyl-Tyrosyl-Threonine [cytoplasm] + H+ [cytoplasm] | several | - | Slc15a2 | -
ASNTYRTHRt_REV_EXP_2: Transport of AsntyrThr, Extracellular (reversible) | Asparaginyl-Tyrosyl-Threonine [cytoplasm] + H+ [cytoplasm] => Asparaginyl-Tyrosyl-Threonine [extracellular] + H+ [extracellular] | several | - | Slc15a2 | -
ASPALAARGt_EXP_1: Transport of AspAlaArg, Extracellular | Asparaginyl-Alanyl-Arginine [extracellular] + H+ [extracellular] => Asparaginyl-Alanyl-Arginine [cytoplasm] + H+ [cytoplasm] | several | - | Slc15a1 | -
ASPALAARGt_REV_EXP_1: Transport of AspAlaArg, Extracellular (reversible) | Asparaginyl-Alanyl-Arginine [cytoplasm] + H+ [cytoplasm] => Asparaginyl-Alanyl-Arginine [extracellular] + H+ [extracellular] | several | - | Slc15a1 | -
ASPALAARGt_EXP_2: Transport of AspAlaArg, Extracellular | Asparaginyl-Alanyl-Arginine [extracellular] + H+ [extracellular] => Asparaginyl-Alanyl-Arginine [cytoplasm] + H+ [cytoplasm] | several | - | Slc15a2 | -
ASPALAARGt_REV_EXP_2: Transport of AspAlaArg, Extracellular (reversible) | Asparaginyl-Alanyl-Arginine [cytoplasm] + H+ [cytoplasm] => Asparaginyl-Alanyl-Arginine [extracellular] + H+ [extracellular] | several | - | Slc15a2 | -
ASPASNGLUt_EXP_1: Transport of AspAsnGlu, Extracellular | Aspartyl-Asparaginyl-Glutamate [extracellular] + H+ [extracellular] => Aspartyl-Asparaginyl-Glutamate [cytoplasm] + H+ [cytoplasm] | several | - | Slc15a1 | -
ASPASNGLUt_REV_EXP_1: Transport of AspAsnGlu, Extracellular (reversible) | Aspartyl-Asparaginyl-Glutamate [cytoplasm] + H+ [cytoplasm] => Aspartyl-Asparaginyl-Glutamate [extracellular] + H+ [extracellular] | several | - | Slc15a1 | -
ASPASNGLUt_EXP_2: Transport of AspAsnGlu, Extracellular | Aspartyl-Asparaginyl-Glutamate [extracellular] + H+ [extracellular] => Aspartyl-Asparaginyl-Glutamate [cytoplasm] + H+ [cytoplasm] | several | - | Slc15a2 | -
ASPASNGLUt_REV_EXP_2: Transport of AspAsnGlu, Extracellular (reversible) | Aspartyl-Asparaginyl-Glutamate [cytoplasm] + H+ [cytoplasm] => Aspartyl-Asparaginyl-Glutamate [extracellular] + H+ [extracellular] | several | - | Slc15a2 | -
ASPGLUPROt_EXP_1: Transport of AspGluPro, Extracellular | Aspartyl-Glutamyl-Proline [extracellular] + H+ [extracellular] => Aspartyl-Glutamyl-Proline [cytoplasm] + H+ [cytoplasm] | several | - | Slc15a1 | -
ASPGLUPROt_REV_EXP_1: Transport of AspGluPro, Extracellular (reversible) | Aspartyl-Glutamyl-Proline [cytoplasm] + H+ [cytoplasm] => Aspartyl-Glutamyl-Proline [extracellular] + H+ [extracellular] | several | - | Slc15a1 | -
ASPGLUPROt_EXP_2: Transport of AspGluPro, Extracellular | Aspartyl-Glutamyl-Proline [extracellular] + H+ [extracellular] => Aspartyl-Glutamyl-Proline [cytoplasm] + H+ [cytoplasm] | several | - | Slc15a2 | -
ASPGLUPROt_REV_EXP_2: Transport of AspGluPro, Extracellular (reversible) | Aspartyl-Glutamyl-Proline [cytoplasm] + H+ [cytoplasm] => Aspartyl-Glutamyl-Proline [extracellular] + H+ [extracellular] | several | - | Slc15a2 | -
ASPGLUTRPt_EXP_1: Transport of AspGluTrp, Extracellular | Aspartyl-Glutamyl-Tryptophan [extracellular] + H+ [extracellular] => Aspartyl-Glutamyl-Tryptophan [cytoplasm] + H+ [cytoplasm] | several | - | Slc15a1 | -
ASPGLUTRPt_REV_EXP_1: Transport of AspGluTrp, Extracellular (reversible) | Aspartyl-Glutamyl-Tryptophan [cytoplasm] + H+ [cytoplasm] => Aspartyl-Glutamyl-Tryptophan [extracellular] + H+ [extracellular] | several | - | Slc15a1 | -
ASPGLUTRPt_EXP_2: Transport of AspGluTrp, Extracellular | Aspartyl-Glutamyl-Tryptophan [extracellular] + H+ [extracellular] => Aspartyl-Glutamyl-Tryptophan [cytoplasm] + H+ [cytoplasm] | several | - | Slc15a2 | -
ASPGLUTRPt_REV_EXP_2: Transport of AspGluTrp, Extracellular (reversible) | Aspartyl-Glutamyl-Tryptophan [cytoplasm] + H+ [cytoplasm] => Aspartyl-Glutamyl-Tryptophan [extracellular] + H+ [extracellular] | several | - | Slc15a2 | -
ASPGLUt_EXP_1: Transport of AspGlu, Extracellular | Aspartyl-Glutamate [extracellular] + H+ [extracellular] => Aspartyl-Glutamate [cytoplasm] + H+ [cytoplasm] | several | - | Slc15a1 | -
ASPGLUt_REV_EXP_1: Transport of AspGlu, Extracellular (reversible) | Aspartyl-Glutamate [cytoplasm] + H+ [cytoplasm] => Aspartyl-Glutamate [extracellular] + H+ [extracellular] | several | - | Slc15a1 | -
ASPGLUt_EXP_2: Transport of AspGlu, Extracellular | Aspartyl-Glutamate [extracellular] + H+ [extracellular] => Aspartyl-Glutamate [cytoplasm] + H+ [cytoplasm] | several | - | Slc15a2 | -
ASPGLUt_REV_EXP_2: Transport of AspGlu, Extracellular (reversible) | Aspartyl-Glutamate [cytoplasm] + H+ [cytoplasm] => Aspartyl-Glutamate [extracellular] + H+ [extracellular] | several | - | Slc15a2 | -
ASPHISCYSt_EXP_1: Transport of AspHisCys, Extracellular | Aspartyl-Histidyl-Cysteine [extracellular] + H+ [extracellular] => Aspartyl-Histidyl-Cysteine [cytoplasm] + H+ [cytoplasm] | several | - | Slc15a1 | -
ASPHISCYSt_REV_EXP_1: Transport of AspHisCys, Extracellular (reversible) | Aspartyl-Histidyl-Cysteine [cytoplasm] + H+ [cytoplasm] => Aspartyl-Histidyl-Cysteine [extracellular] + H+ [extracellular] | several | - | Slc15a1 | -
ASPHISCYSt_EXP_2: Transport of AspHisCys, Extracellular | Aspartyl-Histidyl-Cysteine [extracellular] + H+ [extracellular] => Aspartyl-Histidyl-Cysteine [cytoplasm] + H+ [cytoplasm] | several | - | Slc15a2 | -
ASPHISCYSt_REV_EXP_2: Transport of AspHisCys, Extracellular (reversible) | Aspartyl-Histidyl-Cysteine [cytoplasm] + H+ [cytoplasm] => Aspartyl-Histidyl-Cysteine [extracellular] + H+ [extracellular] | several | - | Slc15a2 | -
ASPHISPROt_EXP_1: Transport of AspHisPro, Extracellular | Aspartyl-Histidyl-Proline [extracellular] + H+ [extracellular] => Aspartyl-Histidyl-Proline [cytoplasm] + H+ [cytoplasm] | several | - | Slc15a1 | -
ASPHISPROt_REV_EXP_1: Transport of AspHisPro, Extracellular (reversible) | Aspartyl-Histidyl-Proline [cytoplasm] + H+ [cytoplasm] => Aspartyl-Histidyl-Proline [extracellular] + H+ [extracellular] | several | - | Slc15a1 | -